D-Amino acid metabolism - Klebsiella variicola At-22
KEGG pathway kva00470
Organism: Klebsiella variicola At-22 (Prokaryotes > Bacteria > Enterobacteria > Klebsiella)
Derived from the reference map by orthology, which does not show that the pathway is active here.
Class: Metabolism > Metabolism of other amino acids

Hydroxyproline degradation, trans-4-hydroxy-L-proline => 2-oxoglutarate (module M00948, complete in this genome):
Step 1: Hydroxyproline <=> cis-4-Hydroxy-D-proline (R03296, EC 5.1.1.8). Catalysed by 4-hydroxyproline epimerase: Kvar_4458.
Step 2: cis-4-Hydroxy-D-proline => 1-Pyrroline-4-hydroxy-2-carboxylate. cis-4-Hydroxy-D-proline + Acceptor <=> 1-Pyrroline-4-hydroxy-2-carboxylate + Reduced acceptor (R11428, EC 1.5.99.-). Catalysed by D-hydroxyproline dehydrogenase subunit beta: Kvar_4459; D-hydroxyproline dehydrogenase subunit alpha: Kvar_4461; D-hydroxyproline dehydrogenase subunit gamma: Kvar_4460.
Step 3: 1-Pyrroline-4-hydroxy-2-carboxylate => 2,5-Dioxopentanoate. 1-Pyrroline-4-hydroxy-2-carboxylate + H2O <=> 2,5-Dioxopentanoate + Ammonia (R02280, EC 3.5.4.22). Catalysed by 1-pyrroline-4-hydroxy-2-carboxylate deaminase: Kvar_4456.
Step 4: 2,5-Dioxopentanoate => 2-Oxoglutarate. 2,5-Dioxopentanoate + NADP+ + H2O <=> 2-Oxoglutarate + NADPH + H+ (R00264, EC 1.2.1.26). Catalysed by 2,5-dioxopentanoate dehydrogenase: Kvar_4455.

Further reactions:
  L-Arginine <=> D-Arginine (R00567, EC 5.1.1.10). Catalysed by amino-acid racemase: Kvar_0816.
  L-Alanine <=> D-Alanine (R00401, EC 5.1.1.1). Catalysed by alanine racemase: Kvar_1881, Kvar_4808.
  D-Alanine => D-Alanyl-D-alanine. ATP + 2 D-Alanine <=> ADP + Orthophosphate + D-Alanyl-D-alanine (R01150, EC 6.3.2.4). Catalysed by D-alanine-D-alanine ligase: Kvar_4058, Kvar_4286.
  L-Glutamine <=> D-Glutamine (R00579, EC 5.1.1.10). Catalysed by amino-acid racemase: Kvar_0816.
  D-Glutamine => D-Glutamate. D-Glutamine + H2O <=> D-Glutamate + Ammonia (R01579, EC 3.5.1.2). Catalysed by glutaminase: Kvar_2698.
  D-Glutamate => UDP-N-acetylmuramoyl-L-alanyl-D-glutamate. ATP + UDP-N-acetylmuramoyl-L-alanine + D-Glutamate <=> ADP + Orthophosphate + UDP-N-acetylmuramoyl-L-alanyl-D-glutamate (R02783, EC 6.3.2.9). Catalysed by UDP-N-acetylmuramoylalanine--D-glutamate ligase: Kvar_4290.
  N-Acetyl-D-glutamate <=> N-Acetyl-L-glutamate (R13097, EC 5.1.1.25). Catalysed by L-Ala-D/L-Glu epimerase / N-acetyl-D-glutamate racemase: Kvar_3002, Kvar_3158.
  L-Glutamate <=> D-Glutamate (R00260, EC 5.1.1.3). Catalysed by glutamate racemase: Kvar_4965.
  L-Serine <=> D-Serine (R00589, EC 5.1.1.10). Catalysed by amino-acid racemase: Kvar_0816.
  D-Serine <=> Pyruvate. D-Serine <=> Pyruvate + Ammonia (R00221, EC 4.3.1.18). Catalysed by D-serine dehydratase: Kvar_0023.
  L-Ornithine <=> D-Ornithine (R00672, EC 5.1.1.10). Catalysed by amino-acid racemase: Kvar_0816.
  D-Phenylalanine => Phenylpyruvate. D-Phenylalanine + H2O + Quinone <=> Phenylpyruvate + Ammonia + Hydroquinone (R01374, EC 1.4.5.1). Catalysed by D-amino-acid dehydrogenase: Kvar_1880, Kvar_2019.
  L-Cysteine <=> D-Cysteine (R00903, EC 5.1.1.10). Catalysed by amino-acid racemase: Kvar_0816.
  D-Cysteine => Pyruvate. D-Cysteine + H2O <=> Hydrogen sulfide + Ammonia + Pyruvate (R01874, EC 4.4.1.15). Catalysed by D-cysteine desulfhydrase: Kvar_1690.
  LL-2,6-Diaminoheptanedioate <=> meso-2,6-Diaminoheptanedioate (R02735, EC 5.1.1.7). Catalysed by diaminopimelate epimerase: Kvar_2401, Kvar_4924.
  meso-2,6-Diaminoheptanedioate => L-Lysine. meso-2,6-Diaminoheptanedioate <=> L-Lysine + CO2 (R00451, EC 4.1.1.20). Catalysed by diaminopimelate decarboxylase: Kvar_0818.
  L-Lysine <=> D-Lysine (R00460, EC 5.1.1.10). Catalysed by amino-acid racemase: Kvar_0816.

Modules complete in this genome:
  Hydroxyproline degradation, trans-4-hydroxy-L-proline => 2-oxoglutarate (M00948)
